Cardiolipin Biosynthesis CL(10:0/i-15:0/19:0/i-20:0) (SMP0181468, PW183160)

Organism: Homo sapiens
Category: Metabolic

Summary:
Cardiolipin (CL) is an important component of the inner mitochondrial membrane where it constitutes about 20% of the total lipid composition. It is essential for the optimal function of numerous enzymes that are involved in mitochondrial energy metabolism (Wikipedia). Cardiolipin biosynthesis occurs mainly in the mitochondria, but there also exists an alternative synthesis route for CDP-diacylglycerol that takes place in the endoplasmic reticulum. This second route may supplement this pathway. All membrane-localized enzymes are coloured dark green in the image. First, dihydroxyacetone phosphate (or glycerone phosphate) from glycolysis is used by the cytosolic enzyme glycerol-3-phosphate dehydrogenase [NAD(+)] to synthesize sn-glycerol 3-phosphate. Second, the mitochondrial outer membrane enzyme glycerol-3-phosphate acyltransferase esterifies an acyl-group to the sn-1 position of sn-glycerol 3-phosphate to form 1-acyl-sn-glycerol 3-phosphate (lysophosphatidic acid or LPA). Third, the enzyme 1-acyl-sn-glycerol-3-phosphate acyltransferase converts LPA into phosphatidic acid (PA or 1,2-diacyl-sn-glycerol 3-phosphate) by esterifying an acyl-group to the sn-2 position of the glycerol backbone. PA is then transferred to the inner mitochondrial membrane to continue cardiolipin synthesis. Fourth, magnesium-dependent phosphatidate cytidylyltransferase catalyzes the conversion of PA into CDP-diacylglycerol. Fifth, CDP-diacylglycerol--glycerol-3-phosphate 3-phosphatidyltransferase synthesizes phosphatidylglycerophosphate (PGP). Sixth, phosphatidylglycerophosphatase and protein-tyrosine phosphatase dephosphorylates PGP to form phosphatidylglycerol (PG). Last, cardiolipin synthase catalyzes the synthesis of cardiolipin by transferring a phosphatidyl group from a second CDP-diacylglycerol to PG. It requires a divalent metal cation cofactor.

References:
PMID 16678169, PMID 21173190, PMID 22409430, PMID 18238778, PMID 16460752, PMID 24549054, PMID 7772607, PMID 14702039, PMID 17974005